One subsystem of EMBL GEMs Mycobacterium avium subsp paratuberculosis K 10, a genome-scale metabolic model of Mycobacterium avium subsp paratuberculosis K 10: 20 reactions and 21 genes.
The model file names no subsystems; reactions are grouped by the subsystem or pathway that their identifiers have in BiGG, VMH, KEGG or MetaCyc, so a group may be only a fragment of its pathway.

1. 3-deoxy-D-arabino-heptulosonate 7-phosphate synthetase, EC 2.5.1.54
   D-Erythrose 4-phosphate + H2O + Phosphoenolpyruvate → 2-Dehydro-3-deoxy-D-arabino-heptonate 7-phosphate + Phosphate  (cytosol)
   Genes: WP_003872245.1

2. 3-dehydroquinate synthase, EC 4.2.3.4
   2-Dehydro-3-deoxy-D-arabino-heptonate 7-phosphate → 3-Dehydroquinate + Phosphate  (cytosol)
   Genes: WP_003877609.1

3. 3-dehydroquinate dehydratase, irreversible, EC 4.2.1.10
   3-Dehydroquinate → 3-Dehydroshikimate + H2O  (cytosol)
   Genes: WP_003877610.1 or WP_010949847.1

4. Shikimate dehydrogenase, EC 1.1.1.282
   3-Dehydroshikimate + H+ + NADPH ⇌ NADP+ + Shikimate  (cytosol)
   Genes: WP_010949080.1

5. Shikimate kinase, EC 2.7.1.71
   ATP + Shikimate → ADP + H+ + Shikimate 5-phosphate  (cytosol)
   Genes: WP_003872632.1

6. 3-phosphoshikimate 1-carboxyvinyltransferase, EC 2.5.1.19
   Phosphoenolpyruvate + Shikimate 5-phosphate ⇌ 5-O-(1-Carboxyvinyl)-3-phosphoshikimate + Phosphate  (cytosol)
   Genes: WP_010949928.1

7. Chorismate synthase, EC 4.2.3.5
   5-O-(1-Carboxyvinyl)-3-phosphoshikimate → Chorismate + Phosphate  (cytosol)
   Genes: WP_003877608.1

8. Anthranilate synthase, EC 4.1.3.27
   Chorismate + L-Glutamine → Anthranilate + L-Glutamate + H+ + Pyruvate  (cytosol)
   Genes: WP_003876215.1 or WP_019305590.1

9. Anthranilate phosphoribosyltransferase, EC 2.4.2.18
   Anthranilate + 5-Phospho-alpha-D-ribose 1-diphosphate → Diphosphate + N-(5-Phospho-D-ribosyl)anthranilate  (cytosol)
   Genes: WP_085979041.1

10. Phosphoribosylanthranilate isomerase (irreversible), EC 5.3.1.24
   N-(5-Phospho-D-ribosyl)anthranilate → 1-(2-Carboxyphenylamino)-1-deoxy-D-ribulose 5-phosphate  (cytosol)
   Genes: WP_003876209.1

11. Indole-3-glycerol-phosphate synthase, EC 4.1.1.48
   1-(2-Carboxyphenylamino)-1-deoxy-D-ribulose 5-phosphate + H+ → C'-(3-Indolyl)-glycerol 3-phosphate + CO2 + H2O  (cytosol)
   Genes: WP_003877736.1

12. Tryptophan synthase (indoleglycerol phosphate), EC 4.2.1.20
   C'-(3-Indolyl)-glycerol 3-phosphate + L-Serine → Glyceraldehyde 3-phosphate + H2O + L-Tryptophan  (cytosol)
   Genes: WP_003877737.1 and WP_019306031.1

13. Tryptophan synthase (indoleglycerol phosphate), EC 4.2.1.20
   C'-(3-Indolyl)-glycerol 3-phosphate → Glyceraldehyde 3-phosphate + Indole  (cytosol)
   Genes: WP_003877737.1 and WP_019306031.1

14. Tryptophan synthase (indole), EC 4.2.1.20
   Indole + L-Serine → H2O + L-Tryptophan  (cytosol)
   Genes: WP_003877737.1 and WP_019306031.1

15. Phenylalanine transaminase, EC 2.6.1.9
   2-Oxoglutarate + L-Phenylalanine ⇌ L-Glutamate + Phenylpyruvate  (cytosol)
   Genes: WP_003877710.1 or WP_003878490.1

16. Tyrosine transaminase, EC 2.6.1.1, 2.6.1.5, 2.6.1.57
   2-Oxoglutarate + L-Tyrosine ⇌ 3-(4-Hydroxyphenyl)pyruvate + L-Glutamate  (cytosol)
   Genes: WP_003877710.1 or WP_003878490.1

17. Chorismate mutase, EC 5.4.99.5
   Chorismate → Prephenate  (cytosol)
   Genes: WP_003876575.1

18. Prephenate dehydrogenase, EC 1.3.1.12
   NAD+ + Prephenate → 3-(4-Hydroxyphenyl)pyruvate + CO2 + NADH  (cytosol)
   Genes: WP_003874137.1

19. Prephenate dehydratase, EC 4.2.1.91
   H+ + Prephenate → CO2 + H2O + Phenylpyruvate  (cytosol)
   Genes: WP_003872300.1

20. Indole 3 pyruvate decarboxylase, EC 4.1.1.74
   H+ + Indolepyruvate ⇌ CO2 + Indole 3 acetaldehyde  (cytosol)
   Genes: WP_003877322.1

Genes: WP_085979041.1, WP_003876215.1, WP_019305590.1, WP_003876575.1, WP_003877608.1, WP_003872245.1, WP_003877609.1, WP_003877610.1, WP_010949847.1, WP_003877736.1, WP_003877322.1, WP_003877710.1, WP_003878490.1, WP_003874137.1, WP_003872300.1, WP_003876209.1, WP_010949928.1, WP_010949080.1, WP_003872632.1, WP_003877737.1, WP_019306031.1

Subsystem: Tyrosine, Tryptophan, and Phenylalanine Metabolism